Tyrosine metabolism in Salmonella enterica subsp enterica serovar Newport str Henan 3
Subsystem of AGORA2 Salmonella enterica subsp enterica serovar Newport str Henan 3, a genome-scale metabolic model of Salmonella enterica subsp enterica serovar Newport str Henan 3, version 2.01. It holds 23 reactions and 32 genes.

1. 3, 4-Dihydroxyphenylethyleneglycol:NAD+ Oxidoreductase, EC 1.1.1.1
   3,4-Dihydroxymandelaldehyde + H+ + NADH <=> 3,4-Dihydroxyphenylethyleneglycol + NAD+  (cytosol)
   Genes: G208_RS26565 or G208_RS32805 or WP_000864926.1 or G208_RS27465 or WP_000152553.1

2. 3-Hydroxyphenylacetate,NADH:oxygen oxidoreductase (3-hydroxylating), EC 1.14.13.3
   3-Hydroxyphenylacetate + H+ + NADH + O2 => (3,4-dihydroxyphenyl)acetate + H2O + NAD+  (cytosol)
   Genes: G208_RS29780

3. 3,4-dihydroxyphenylacetate 2,3-dioxygenase, EC 1.13.11.15
   (3,4-dihydroxyphenyl)acetate + O2 => 5-Carboxymethyl-2-hydroxymuconate semialdehyde + H+  (cytosol)
   Genes: (G208_RS29760 or WP_000516976.1) or (WP_000516976.1 or G208_RS29760)

4. 4 carboxy 2 hydroxymuconate 6 semialdehyde dehydrogenase, EC 1.1.1.312
   5-Carboxymethyl-2-hydroxymuconate semialdehyde + H2O + NAD+ => 5-Carboxymethyl-2-hydroxymuconate + 2 H+ + NADH  (cytosol)
   Genes: WP_000723524.1 or G208_RS29765

5. 5 carboxymethyl 2 hydroxymuconate delta isomerase, EC 5.3.3.10
   5-Carboxymethyl-2-hydroxymuconate <=> 5-Carboxy-2-oxohept-3-enedioate  (cytosol)
   Genes: G208_RS29755

6. 5 carboxy 2 oxohept 3 enedioate decarboxylation, EC 4.1.1.68
   5-Carboxy-2-oxohept-3-enedioate + H+ => 2-Hydroxyhepta-2-4-dienedioate + CO2  (cytosol)
   Genes: G208_RS29770

7. 2-hydroxyhepta-2,4-diene-1,7-dioate isomerase, EC 4.1.1.68
   2-Hydroxyhepta-2-4-dienedioate <=> 2-Oxohept-3-ene-1,7-dioate  (cytosol)
   Genes: G208_RS29770 or WP_000679215.1

8. 2-oxo-hept-3-ene-1,7-dioate hydratase, EC 4.2.1.-
   2-Oxohept-3-ene-1,7-dioate + H2O => 2,4-Dihydroxyhept-2-enedioate  (cytosol)
   Genes: G208_RS29750 or WP_000884801.1

9. 2,4-dihydroxyhept-2-ene-1,7-dioic acid aldolase, EC 4.1.2.52
   2,4-Dihydroxyhept-2-enedioate => Pyruvate + Succinic semialdehyde  (cytosol)
   Genes: G208_RS29745

10. 4- (2-Aminoethyl)-1, 2-Benzenediol:Oxygen Oxidoreductase (Deaminating) (Flavin-Containing), EC 1.4.3.21, 1.4.3.4, 1.4.9.2, 1.4.99.4
   Dopamine + H2O + O2 => 3,4-Dihydroxyphenylacetaldehyde + Hydrogen peroxide + Ammonium  (cytosol)
   Genes: WP_001094307.1

11. Gentisate:oxygen 1,2-oxidoreductase (decyclizing)
   2,5-dihydroxybenzoate + O2 <=> H+ + Maleylpyruvate  (cytosol)
   Genes: WP_001289853.1 or G208_RS44795

12. 3-Maleylpyruvate cis-trans-isomerase
   Maleylpyruvate <=> 3-Fumarylpyruvate  (cytosol)
   Genes: WP_000861341.1 or WP_000969434.1

13. Arogenate dehydrogenase (NAD+), EC 1.3.1.43
   L-Arogenate + NAD+ <=> CO2 + NADH + L-tyrosine  (cytosol)
   Genes: 1275975.3.2880_10_23.peg

14. 2-iminoacetate synthase
   S-Adenosyl-L-methionine + NADPH + L-tyrosine <=> 5-Deoxyadenosine + H+ + Iminoglycine + L-methionine + NADP+ + p-Cresol  (cytosol)
   Genes: 1275975.3.4692.peg

15. Tyrosine Transaminase, EC 2.6.1.1, 2.6.1.5, 2.6.1.57, 2.6.1.9
   2-Oxoglutarate + L-tyrosine <=> 3-(4-hydroxyphenyl)pyruvate + L-glutamate  (cytosol)
   Genes: 1275975.3.1207_21.peg or 1275975.3.1502_16.peg or 1275975.3.2729_21.peg or 1275975.3.58_20.peg or 1275975.3.617_21.peg

16. 4-Hydroxyphenylpyruvate:oxygen oxidoreductase (decarboxylating)
   2 3-(4-hydroxyphenyl)pyruvate + O2 => 2 4-hydroxyphenylacetate + 2 CO2  (cytosol)
   Genes: WP_000815324.1

17. 4-hydroxyphenylacetate,nadh[c]:oxygen oxidoreductase (3-hydroxylating), EC 1.14.13.3
   4-hydroxyphenylacetate + H+ + NADH + O2 => (3,4-dihydroxyphenyl)acetate + H2O + NAD+  (cytosol)
   Genes: G208_RS29780

18. Methylamine Oxidase, EC 1.4.3.6
   H2O + methylammonium + O2 => formaldehyde + Hydrogen peroxide + Ammonium  (cytosol)
   Genes: WP_001094307.1

19. prephenate dehydrogenase, EC 1.3.1.12
   NAD+ + Prephenate => 3-(4-hydroxyphenyl)pyruvate + CO2 + NADH  (cytosol)
   Genes: 1275975.3.2880_10_23.peg

20. PrephenateNADP+ oxidoreductase(decarboxylating), EC 1.3.1.13
   NADP+ + Prephenate => 3-(4-hydroxyphenyl)pyruvate + CO2 + NADPH  (cytosol)
   Genes: G208_RS38080

21. ATP:[protein]-L-tyrosine O-phosphotransferase (receptor-type)
   ATP + H+ + Protein tyrosine <=> Protein Tyrosine Phosphate + ADP  (cytosol)
   Genes: WP_001524655.1

22. Catechol O-Methyltransferase, EC 2.1.1.6
   S-Adenosyl-L-methionine + Tyramine => N-methyltyraminium + S-Adenosyl-L-homocysteine + H+  (cytosol)
   Genes: G208_RS25145

23. Tyramine:Oxygen Oxidoreductase (Deaminating) (Flavin-Containing) (Cytosol), EC 1.4.3.21, 1.4.3.4, 1.4.9.2, 1.4.99.4
   H2O + O2 + Tyramine => (4-hydroxyphenyl)acetaldehyde + Hydrogen peroxide + Ammonium  (cytosol)
   Genes: WP_001094307.1